One subsystem of Brucella_SEED_model (jotech/gapseq), a genome-scale metabolic model of an organism or community that the file does not name: 8 reactions and 15 genes.
The model file names no subsystems; reactions are grouped by the subsystem or pathway that their identifiers have in BiGG, VMH, KEGG or MetaCyc, so a group may be only a fragment of its pathway.

1. trypanothione:hydroperoxide oxidoreductase, EC 1.11.1.15
   TSH + ROOH <-> H2O + TSST + ROH  (cytosol_0)
   Genes: fig|6666666.289771.peg.555

2. 5 oxo L proline amidohydrolase ATP hydrolysing, EC 3.5.2.9
   2 H2O + ATP + 5-Oxoproline -> ADP + Phosphate + L-Glutamate + H+  (cytosol_0)
   Genes: fig|6666666.289771.peg.936

3. L-Glutamate:L-cysteine gamma-ligase (ADP-forming), EC 6.3.2.2
   ATP + L-Glutamate + L-Cysteine -> ADP + Phosphate + H+ + gamma-Glutamylcysteine  (cytosol_0)
   Genes: fig|6666666.289771.peg.4757

4. gamma-L-Glutamyl-L-cysteine:glycine ligase (ADP-forming), EC 6.3.2.3
   ATP + Glycine + gamma-Glutamylcysteine -> ADP + Phosphate + GSH + H+  (cytosol_0)
   Genes: fig|6666666.289771.peg.2854

5. glutathione gamma glutamylaminopeptidase, EC 2.3.2.2, 3.4.19.13
   H2O + GSH <-> L-Glutamate + Cys-Gly  (cytosol_0)
   Genes: fig|6666666.289771.peg.3400

6. L cysteinylglycine dipeptidase, EC 3.4.11.1, 3.4.11.2, 3.4.11.23
   H2O + Cys-Gly <-> Glycine + L-Cysteine  (cytosol_0)
   Genes: (fig|6666666.289771.peg.1693 or fig|6666666.289771.peg.86) or fig|6666666.289771.peg.793 or fig|6666666.289771.peg.684 or fig|6666666.289771.peg.4668 or fig|6666666.289771.peg.2913 or fig|6666666.289771.peg.4668

7. glutathione:NADP+ oxidoreductase, EC 1.6.4.2, 1.8.1.7
   NADP + 2 GSH <-> NADPH + H+ + Oxidized glutathione  (cytosol_0)
   Genes: fig|6666666.289771.peg.1506

8. Thiosulfate:thiol sulfurtransferase, EC 2.8.1.3
   2 GSH + H2S2O3 <-> H+ + Sulfite + Oxidized glutathione + H2S  (cytosol_0)
   Genes: fig|6666666.289771.peg.4230 or fig|6666666.289771.peg.1197 or fig|6666666.289771.peg.5326

Genes: fig|6666666.289771.peg.2854, fig|6666666.289771.peg.4757, fig|6666666.289771.peg.1693, fig|6666666.289771.peg.86, fig|6666666.289771.peg.793, fig|6666666.289771.peg.684, fig|6666666.289771.peg.4668, fig|6666666.289771.peg.2913, fig|6666666.289771.peg.555, fig|6666666.289771.peg.3400, fig|6666666.289771.peg.1506, fig|6666666.289771.peg.936, fig|6666666.289771.peg.4230, fig|6666666.289771.peg.1197, fig|6666666.289771.peg.5326

Subsystem: Glutathione metabolism